EMBL GEMs Corynebacterium durum F0235: Inorganic Ion Transport and Metabolism
Organism: Corynebacterium durum F0235
24 reactions and 10 genes.
The model file names no subsystems; reactions are grouped by the subsystem or pathway that their identifiers have in BiGG, VMH, KEGG or MetaCyc, so a group may be only a fragment of its pathway.

reaction | equation | compartment | EC | gene rule | PMID
CAt6pp: Calcium / sodium antiporter (1:1) | Calcium [cytosol] + Sodium [periplasm] ⇌ Sodium [cytosol] + Calcium [periplasm] | several | - | - | -
CLt3_2pp: Chloride transport out via proton antiport (2:1) (periplasm) | H+ [cytosol] + 2 Chloride [periplasm] → 2 Chloride [cytosol] + H+ [periplasm] | several | - | WP_006062485.1 | -
CU2abcpp: Copper (Cu+2) ABC transporter (periplasm) | ATP [cytosol] + Cu2+ [cytosol] + H2O [cytosol] → ADP [cytosol] + H+ [cytosol] + Phosphate [cytosol] + Cu2+ [periplasm] | several | 3.6.3.4 | WP_040358452.1 | -
ENTERES: Enterochelin Esterase | Enterochelin + 3 H2O → 3 2,3-dihydroxybenzoylserine + 3 H+ | cytosol | 3.1.1 | WP_006063112.1 | -
FEENTERabcpp: Fe-enterobactin transport via ABC system (periplasm) | ATP [cytosol] + H2O [cytosol] + Fe-enterobactin [periplasm] → ADP [cytosol] + Fe-enterobactin [cytosol] + H+ [cytosol] + Phosphate [cytosol] | several | 3.6.3.34 | WP_006062446.1 and WP_006062447.1 and WP_006062448.1 and WP_006063436.1 | -
ENTERES2: Enterochelin Esterase (Fe containing) | Fe-enterobactin + 3 H2O → 3 2,3-dihydroxybenzoylserine + Fe3+ + 3 H+ | cytosol | - | WP_006063112.1 | -
FEENTERtex: Enterochelin transport (secretion periplasm) | Enterochelin [periplasm] + H+ [periplasm] → H+ [cytosol] + Enterochelin [extracellular space] | several | - | - | -
NAt3pp: Sodium transport out via proton antiport (cytoplasm to periplasm) | Sodium [cytosol] + H+ [periplasm] → H+ [cytosol] + Sodium [periplasm] | several | - | WP_006062055.1 | -
NH4tpp: Ammonia reversible transport (periplasm) | Ammonium [periplasm] ⇌ Ammonium [cytosol] | several | - | none (spontaneous) | -
NO3t7pp: Nitrate transport in via nitrite antiport (periplasm) | Nitrite [cytosol] + Nitrate [periplasm] → Nitrate [cytosol] + Nitrite [periplasm] | several | - | WP_006062071.1 | -
NOtpp: NO transport (diffusion) | Nitric oxide [periplasm] ⇌ Nitric oxide [cytosol] | several | - | none (spontaneous) | -
SALCHS4FEabcpp: Salmochelin S4 Fe III transport via ABC system periplasm | ATP [cytosol] + H2O [cytosol] + Salmochelin-S4-Fe-III [periplasm] → ADP [cytosol] + H+ [cytosol] + Phosphate [cytosol] + Salmochelin-S4-Fe-III [cytosol] | several | - | WP_006062446.1 and WP_006062447.1 and WP_006062448.1 and WP_006063436.1 | -
SALCHS4FER2: Salmochelin S4 Fe III reduction Fe III unloading | Reduced FMN + 2 Salmochelin-S4-Fe-III → 2 Fe2+ + FMN + 2 H+ + 2 Salmochelin-S4 | cytosol | - | - | -
SALCHS4tex: Salmochelin S4 transport secretion periplasm | H+ [periplasm] + Salmochelin-S4 [periplasm] → H+ [cytosol] + Salmochelin-S4 [extracellular space] | several | - | - | -
CD2abcpp: Cadmium (Cd+2) ABC transporter (periplasm) | ATP [cytosol] + Cadmium [cytosol] + H2O [cytosol] → ADP [cytosol] + H+ [cytosol] + Phosphate [cytosol] + Cadmium [periplasm] | several | 3.6.3.46 | WP_040358452.1 | -
CD2tpp: Cadmium (+2) transport in via permease (no H+) | Cadmium [periplasm] → Cadmium [cytosol] | several | - | - | -
COBALT2abcpp: Cobalt (Co+2) ABC transporter (periplasm) | ATP [cytosol] + Co2+ [cytosol] + H2O [cytosol] → ADP [cytosol] + H+ [cytosol] + Phosphate [cytosol] + Co2+ [periplasm] | several | - | WP_040358452.1 | -
COBALT2tpp: Cobalt transport in via permease (no H+) | Co2+ [periplasm] → Co2+ [cytosol] | several | - | - | -
Kt2pp: Potassium transport in via proton symport (periplasm) | H+ [periplasm] + Potassium [periplasm] → H+ [cytosol] + Potassium [cytosol] | several | - | WP_006063239.1 | -
Kt3pp: Potassium transport out via proton antiport (periplasm) | Potassium [cytosol] + H+ [periplasm] → H+ [cytosol] + Potassium [periplasm] | several | - | WP_006062055.1 | -
NI2abcpp: Nickle (Ni+2) ABC transporter (periplasm) | ATP [cytosol] + H2O [cytosol] + Nickel [cytosol] → ADP [cytosol] + H+ [cytosol] + Phosphate [cytosol] + Nickel [periplasm] | several | 3.6.3.24 | WP_040358452.1 | -
NI2tpp: Nickel (+2) transport in via permease (no H+) | Nickel [periplasm] → Nickel [cytosol] | several | - | - | -
ZN2abcpp: Zinc (Zn+2) ABC transporter, efflux (periplasm) | ATP [cytosol] + H2O [cytosol] + Zinc [cytosol] → ADP [cytosol] + H+ [cytosol] + Phosphate [cytosol] + Zinc [periplasm] | several | 3.6.3.5 | WP_040358452.1 | -
ZNabcpp: Zinc (Zn+2) transport via ABC system (periplasm) | ATP [cytosol] + H2O [cytosol] + Zinc [periplasm] → ADP [cytosol] + H+ [cytosol] + Phosphate [cytosol] + Zinc [cytosol] | several | 3.6.3.5 | - | -